One subsystem of GCA_001025215.1 (dienerlab/2026_strain_course), a genome-scale metabolic model of an organism or community that the file does not name: 8 reactions and 1 gene.

1. Acetamide amidohydrolase, EC 3.5.1.4
   H2O + Acetamide => NH3 + Acetate  (cytosol)
   Genes: AP012330_1_1597
   KEGG R00321; MetaNetX MNXR95815

2. 2-phenylacetamide amidohydrolase, EC 3.5.1.4
   H2O + H+ + 2-Phenylacetamide => NH3 + PACT  (cytosol)
   Genes: AP012330_1_1597
   KEGG R02540; MetaNetX MNXR95813

3. Indole-3-acetamide amidohydrolase, EC 3.5.1.4
   H2O + Indole-3-acetamide => NH3 + Indoleacetate  (cytosol)
   Genes: AP012330_1_1597
   KEGG R03096; MetaNetX MNXR95814

4. 4-Guanidinobutanamide amidohydrolase, EC 3.5.1.4
   H2O + 4-Guanidinobutanamide => NH3 + 4-Guanidinobutanoate  (cytosol)
   Genes: AP012330_1_1597
   KEGG R03180; MetaNetX MNXR95812

5. AMID5, EC 3.5.1.4
   H2O + Acrylamide => NH3 + Acrylate  (cytosol)
   Genes: AP012330_1_1597
   KEGG R05551; MetaNetX MNXR95816

6. Acylamide aminohydrolase, EC 3.5.1.4
   H2O + Benzamide => NH3 + Benzoate  (cytosol)
   Genes: AP012330_1_1597
   KEGG R05590; MetaNetX MNXR109702

7. Monocarboxylic acid amide amidohydrolase, EC 3.5.1.4
   H2O + Monocarboxylic acid amide => NH3 + Carboxylic acid  (cytosol)
   Genes: AP012330_1_1597
   KEGG R03909; MetaNetX MNXR108518

8. Nicotinamidase, EC 3.5.1.4
   H2O + Nicotinamide => NH3 + Niacin  (cytosol)
   Genes: AP012330_1_1597

Subsystem: acrylonitrile degradation I